Growth hormone synthesis, secretion and action - Canis lupus dingo (dingo)
KEGG pathway clud04935
Organism: Canis lupus dingo (dingo) (Eukaryotes > Animals > Mammals > Carnivora)
The steps and any description are KEGG's general ones. This genome's genes are matched to them by orthology.
Class: Organismal Systems > Endocrine system

[Interactions and regulation (reference wiring, genes placed by orthology)]
* GHRH activates GHRHR.
* GHRHR activates GNAS/112674186 [GNAS].
* GNAS/112674186 [GNAS] activates ADCY1 group (ADCY1, ADCY2, ADCY3, ADCY4, ADCY5, ADCY6, ADCY7, ADCY8, ADCY9, ADCY10, 112670489 [ADCY1], 112641559 [ADCY10]).
* ADCY1 group activates 3',5'-Cyclic AMP.
* 3',5'-Cyclic AMP activates PRKACB/PRKACA.
* PRKACB/PRKACA activates CREB1 group (CREB1, ATF2, ATF4, CREB3L4, CREB3, CREB3L1, CREB3L3, CREB3L2, CREB5, ATF6B) by phosphorylation.
* PRKACB/PRKACA indirectly activates CACNA1S group (CACNA1S, CACNA1C, CACNA1D, CACNA1F).
* CREB1 group induces expression of POU1F1 and FOS.
* FOS induces expression of 112652976 [GH].
* POU1F1 induces expression of 112652976 [GH].
* SST activates SSTR1 group (SSTR1, SSTR2, SSTR3, SSTR5).
* SSTR1 group activates GNAI3/GNAI1/GNAI2.
* GNAI3/GNAI1/GNAI2 inhibits ADCY1 group.
* GHRL activates GHSR.
* GHSR activates GNA11/112644686 [GNAQ].
* GHSR binds MRAP2.
* GNA11/112644686 [GNAQ] activates PLCB3 group (PLCB3, PLCB4, PLCB1, PLCB2).
* PLCB3 group activates Diacylglycerol and D-myo-Inositol 1,4,5-trisphosphate.
* Diacylglycerol activates PRKCA/PRKCB/PRKCG.
* D-myo-Inositol 1,4,5-trisphosphate activates ITPR1/ITPR2/ITPR3.
* Calcium cation activates PRKCA/PRKCB/PRKCG.
* PRKCA/PRKCB/PRKCG activates CACNA1S group.
* 112652976 [GH] activates GHR.
* GHR activates JAK2.
* JAK2 activates PLCG1/PLCG2, SHC1 group (SHC1, SHC2, SHC3, SHC4), STAT1 group (STAT1, STAT3, 112655519 [STAT5A], 112655520 [STAT5B]), IRS1/IRS2/IRS4 and PTK2.
* PLCG1/PLCG2 activates Diacylglycerol and D-myo-Inositol 1,4,5-trisphosphate.
* SHC1 group activates GRB2.
* GRB2 activates SOS2/SOS1.
* SOS2/SOS1 activates HRAS/KRAS/NRAS.
* HRAS/KRAS/NRAS activates RAF1.
* RAF1 activates MAP2K1/MAP2K2 by phosphorylation.
* MAP2K1/MAP2K2 activates MAPK3/MAPK1/112669083 [ERK] by phosphorylation.
* MAPK3/MAPK1/112669083 [ERK] induces expression of IGF1, JUNB, SOCS1 group (SOCS1, SOCS2, SOCS3, 125754135 [SOCS2]), IGFALS, FOS and IGFBP3.
* IRS1/IRS2/IRS4 activates PIK3R3 group (PIK3R3, PIK3R1, PIK3R2, PIK3CD, PIK3CB, PIK3CA).
* PIK3R3 group activates AKT2/AKT3/AKT1.
* AKT2/AKT3/AKT1 inhibits GSK3B.
* AKT2/AKT3/AKT1 indirectly activates MTOR.
* MTOR induces expression of IGF1, JUNB, SOCS1 group, IGFALS, FOS and IGFBP3.
* GSK3B represses expression of IGF1, JUNB, SOCS1 group, IGFALS, FOS and IGFBP3.
* STAT1 group induces expression of IGF1, JUNB, SOCS1 group, IGFALS, FOS and IGFBP3.
* PTK2 activates BCAR1 and CRKL/CRK.
* CRKL/CRK activates MAP3K1.
* MAP3K1 activates MAP2K3/MAP2K4/MAP2K6 by phosphorylation.
* MAP2K3/MAP2K4/MAP2K6 activates MAPK10/MAPK9/MAPK8 and MAPK14 group (MAPK14, MAPK13, MAPK11, MAPK12) by phosphorylation.
* BCAR1 activates MAP3K1.

[Genes]
* PIK3CD (112646871): phosphatidylinositol 4,5-bisphosphate 3-kinase catalytic subunit delta isoform isoform X5 [K00922; EC 2.7.1.153]
* PIK3CB (112661215): phosphatidylinositol 4,5-bisphosphate 3-kinase catalytic subunit beta isoform [K00922; EC 2.7.1.153]
* PIK3CA (112662621): phosphatidylinositol 4,5-bisphosphate 3-kinase catalytic subunit alpha isoform [K00922; EC 2.7.1.153]
* PLCG1 (112673956): 1-phosphatidylinositol 4,5-bisphosphate phosphodiesterase gamma-1 isoform X3 [K01116; EC 3.1.4.11]
* PIK3R3 (112642563): phosphatidylinositol 3-kinase regulatory subunit gamma isoform X1 [K02649]
* PIK3R1 (112660199): phosphatidylinositol 3-kinase regulatory subunit alpha isoform X1 [K02649]
* PIK3R2 (112666735): phosphatidylinositol 3-kinase regulatory subunit beta [K02649]
* PRKCA (112652873): protein kinase C alpha type isoform X1 [K02677; EC 2.7.11.13]
* HRAS (112663536): GTPase HRas isoform X1 [K02833]
* GSK3B (112677588): glycogen synthase kinase-3 beta isoform X3 [K03083; EC 2.7.11.26]
* SOS2 (112657995): son of sevenless homolog 2 isoform X1 [K03099]
* SOS1 (112664493): son of sevenless homolog 1 isoform X1 [K03099]
* SSTR1 (112657357): somatostatin receptor 1 [K04217]
* SSTR2 (112672740): somatostatin receptor 2 [K04218]
* SSTR3 (112668456): somatostatin receptor 3 [K04219]
* SSTR5 (112640598): somatostatin receptor 5 [K04221]
* GHSR (112645968): growth hormone secretagogue receptor [K04284]
* PRKACB (112640987): cAMP-dependent protein kinase catalytic subunit beta isoform X1 [K04345; EC 2.7.11.11]
* PRKACA (112666620): cAMP-dependent protein kinase catalytic subunit alpha isoform X1 [K04345; EC 2.7.11.11]
* GRB2 (112672798): growth factor receptor-bound protein 2 [K04364]
* RAF1 (112661394): RAF proto-oncogene serine/threonine-protein kinase isoform X1 [K04366; EC 2.7.11.1]
* MAP2K1 (112675721): dual specificity mitogen-activated protein kinase kinase 1 [K04368; EC 2.7.12.2]
* MAP2K2 (112666294): dual specificity mitogen-activated protein kinase kinase 2 isoform X1 [K04369; EC 2.7.12.2]
* MAPK3 (112640050): mitogen-activated protein kinase 3 isoform X1 [K04371; EC 2.7.11.24]
* 112669083: mitogen-activated protein kinase 3-like [K04371; EC 2.7.11.24]
* MAPK1 (112677029): mitogen-activated protein kinase 1 [K04371; EC 2.7.11.24]
* ATF4 (112667576): cyclic AMP-dependent transcription factor ATF-4 [K04374]
* FOS (112657374): protein c-Fos [K04379]
* MAP3K1 (112659920): mitogen-activated protein kinase kinase kinase 1 isoform X1 [K04416; EC 2.7.11.25]
* MAP2K4 (112647348): dual specificity mitogen-activated protein kinase kinase 4 isoform X1 [K04430; EC 2.7.12.2]
* MAP2K3 (112647216): dual specificity mitogen-activated protein kinase kinase 3 [K04432; EC 2.7.12.2]
* MAP2K6 (112652877): dual specificity mitogen-activated protein kinase kinase 6 isoform X1 [K04433; EC 2.7.12.2]
* CRKL (112677012): crk-like protein isoform X1 [K04438]
* CRK (112677583): adapter molecule crk isoform X1 [K04438]
* MAPK10 (112645941): mitogen-activated protein kinase 10 isoform X1 [K04440; EC 2.7.11.24]
* MAPK9 (112659577): mitogen-activated protein kinase 9 isoform X1 [K04440; EC 2.7.11.24]
* MAPK8 (112671968): mitogen-activated protein kinase 8 isoform X3 [K04440; EC 2.7.11.24]
* MAPK14 (112641479): mitogen-activated protein kinase 14 isoform X1 [K04441; EC 2.7.11.24]
* MAPK13 (112641481): mitogen-activated protein kinase 13 [K04441; EC 2.7.11.24]
* MAPK11 (112665560): mitogen-activated protein kinase 11 isoform X3 [K04441; EC 2.7.11.24]
* MAPK12 (112665622): mitogen-activated protein kinase 12 isoform X2 [K04441; EC 2.7.11.24]
* JAK2 (112644815): tyrosine-protein kinase JAK2 isoform X2 [K04447; EC 2.7.10.2]
* ATF2 (112668134): cyclic AMP-dependent transcription factor ATF-2 isoform X1 [K04450]
* AKT2 (112645463): RAC-beta serine/threonine-protein kinase isoform X1 [K04456; EC 2.7.11.1]
* AKT3 (112648737): RAC-gamma serine/threonine-protein kinase isoform X1 [K04456; EC 2.7.11.1]
* AKT1 (112658031): RAC-alpha serine/threonine-protein kinase [K04456; EC 2.7.11.1]
* CREBBP (112640446): CREB-binding protein isoform X2 [K04498; EC 2.3.1.48]
* EP300 (112667202): histone acetyltransferase p300 isoform X1 [K04498; EC 2.3.1.48]
* GHRHR (112670673): growth hormone releasing hormone receptor [K04584]
* GNAI3 (112640707): guanine nucleotide-binding protein G(i) subunit alpha-3 isoform X1 [K04630]
* GNAI1 (112661326): guanine nucleotide-binding protein G(i) subunit alpha-1 [K04630]
* GNAI2 (112665815): guanine nucleotide-binding protein G(i) subunit alpha-2 [K04630]
* GNAS (112674185): guanine nucleotide-binding protein G(s) subunit alpha isoforms XLas isoform X1 [K04632]
* 112674186: neuroendocrine secretory protein 55 [K04632]
* 112644686: guanine nucleotide-binding protein G(q) subunit alpha isoform X2 [K04634]
* GNA11 (112666259): guanine nucleotide-binding protein subunit alpha-11 [K04635]
* STAT3 (112654961): signal transducer and activator of transcription 3 isoform X1 [K04692]
* SOCS1 (112640373): suppressor of cytokine signaling 1 [K04694]
* SOCS2 (112654340): suppressor of cytokine signaling 2 [K04695]
* 125754135: LOW QUALITY PROTEIN: suppressor of cytokine signaling 2-like [K04695]
* SOCS3 (112672873): suppressor of cytokine signaling 3 [K04696]
* CACNA1C (112668971): voltage-dependent L-type calcium channel subunit alpha-1C isoform X3 [K04850]
* CACNA1D (112665919): voltage-dependent L-type calcium channel subunit alpha-1D isoform X1 [K04851]
* CACNA1F (112673110): voltage-dependent L-type calcium channel subunit alpha-1F isoform X1 [K04853]
* CACNA1S (112667091): voltage-dependent L-type calcium channel subunit alpha-1S isoform X1 [K04857]
* ITPR1 (112662581): inositol 1,4,5-trisphosphate receptor type 1 isoform X1 [K04958]
* ITPR2 (112665544): inositol 1,4,5-trisphosphate receptor type 2 isoform X1 [K04959]
* ITPR3 (112641421): inositol 1,4,5-trisphosphate receptor type 3 isoform X3 [K04960]
* GHR (112652645): growth hormone receptor isoform X1 [K05080]
* SST (112645809): somatostatin [K05237]
* GHRL (112661835): ghrelin [K05254]
* GHRH (112673915): growth hormone-releasing hormone [K05260]
* 112652976: somatotropin isoform X1 [K05438]
* IGF1 (112654388): insulin-like growth factor I isoform X2 [K05459]
* PTK2 (112662017): focal adhesion kinase 1 isoform X1 [K05725; EC 2.7.10.2]
* BCAR1 (112646654): breast cancer anti-estrogen resistance protein 1 isoform X1 [K05726]
* PLCB3 (112659377): 1-phosphatidylinositol 4,5-bisphosphate phosphodiesterase beta-3 isoform X1 [K05858; EC 3.1.4.11]
* PLCB4 (112673608): 1-phosphatidylinositol 4,5-bisphosphate phosphodiesterase beta-4 isoform X2 [K05858; EC 3.1.4.11]
* PLCB1 (112673609): 1-phosphatidylinositol 4,5-bisphosphate phosphodiesterase beta-1 isoform X1 [K05858; EC 3.1.4.11]
* PLCB2 (112676127): 1-phosphatidylinositol 4,5-bisphosphate phosphodiesterase beta-2 isoform X5 [K05858; EC 3.1.4.11]
* PLCG2 (112646723): 1-phosphatidylinositol 4,5-bisphosphate phosphodiesterase gamma-2 [K05859; EC 3.1.4.11]
* CREB1 (112656471): cyclic AMP-responsive element-binding protein 1 isoform X1 [K05870]
* SHC1 (112648956): SHC-transforming protein 1 isoform X1 [K06279]
* IRS2 (112655863): insulin receptor substrate 2 isoform X2 [K07187]
* MTOR (112678102): serine/threonine-protein kinase mTOR [K07203; EC 2.7.11.1]
* KRAS (112665533): GTPase KRas isoform X1 [K07827]
* NRAS (112664166): GTPase NRas [K07828]
* ADCY1 (112650921): adenylate cyclase type 1 isoform X1 [K08041; EC 4.6.1.1]
* 112670489: adenylate cyclase type 1 [K08041; EC 4.6.1.1]
* ADCY2 (112662652): adenylate cyclase type 2 [K08042; EC 4.6.1.1]
* ADCY3 (112664701): adenylate cyclase type 3 [K08043; EC 4.6.1.1]
* ADCY4 (112657036): adenylate cyclase type 4 isoform X5 [K08044; EC 4.6.1.1]
* ADCY5 (112677166): adenylate cyclase type 5 isoform X2 [K08045; EC 4.6.1.1]
* ADCY6 (112678267): adenylate cyclase type 6 isoform X2 [K08046; EC 4.6.1.1]
* ADCY7 (112660528): LOW QUALITY PROTEIN: adenylate cyclase type 7 [K08047; EC 4.6.1.1]
* ADCY8 (112662113): adenylate cyclase type 8 isoform X1 [K08048; EC 4.6.1.1]
* ADCY9 (112640443): adenylate cyclase type 9 isoform X1 [K08049; EC 4.6.1.1]
* JUNB (112666576): transcription factor JunB [K09028]
* CREB5 (112670641): cyclic AMP-responsive element-binding protein 5 isoform X1 [K09047]
* CREB3L4 (112647736): cyclic AMP-responsive element-binding protein 3-like protein 4 [K09048]
* CREB3 (112650165): cyclic AMP-responsive element-binding protein 3 isoform X1 [K09048]
* CREB3L1 (112663293): cyclic AMP-responsive element-binding protein 3-like protein 1 isoform X1 [K09048]
* CREB3L3 (112666968): cyclic AMP-responsive element-binding protein 3-like protein 3 [K09048]
* CREB3L2 (112670436): cyclic AMP-responsive element-binding protein 3-like protein 2 [K09048]
* ATF6B (112641337): cyclic AMP-dependent transcription factor ATF-6 beta isoform X1 [K09049]
* POU1F1 (112661665): pituitary-specific positive transcription factor 1 [K09363]
* IGFBP3 (112650981): insulin-like growth factor-binding protein 3 [K10138]
* STAT1 (112656324): signal transducer and activator of transcription 1-alpha/beta [K11220]
* 112655519: signal transducer and activator of transcription 5A isoform X1 [K11223]
* 112655520: signal transducer and activator of transcription 5B isoform X1 [K11224]
* 112641559: adenylate cyclase type 10-like isoform X2 [K11265; EC 4.6.1.1]
* ADCY10 (112648688): adenylate cyclase type 10 isoform X1 [K11265; EC 4.6.1.1]
* IRS1 (112669817): insulin receptor substrate 1 [K16172]
* IGFALS (112640565): insulin-like growth factor-binding protein complex acid labile subunit [K17256]
* IRS4 (112649305): insulin receptor substrate 4 [K17446]
* SHC2 (112666141): SHC-transforming protein 2 isoform X3 [K17447]
* SHC3 (112644865): SHC-transforming protein 3 [K17448]
* SHC4 (112675960): SHC-transforming protein 4 isoform X1 [K17449]
* PRKCB (112640230): protein kinase C beta type isoform X1 [K19662; EC 2.7.11.13]
* PRKCG (112645036): protein kinase C gamma type [K19663; EC 2.7.11.13]
* MRAP2 (112658553): melanocortin-2 receptor accessory protein 2 [K25968]
